Synthesis and degradation of ketone bodies in an organism or community that the file does not name
Subsystem of Cherry (AsaLap/PlantGEMs), a genome-scale metabolic model of an organism or community that the file does not name. It holds 5 reactions and 4 genes.

- 2 Acetyl-CoA <=> Acetoacetyl-CoA + CoA_m in the mitochondrion. acetyl-CoA C-acyltransferase, putative / 3-ketoacyl-CoA thiolase, putative (EC 2.3.1.9), encoded by mRNA:PAV03_REGINAg0168521.
- 2 Acetyl-CoA <=> Acetoacetyl-CoA + CoA in the compartment p. acetyl-CoA C-acyltransferase, putative / 3-ketoacyl-CoA thiolase, putative (EC 2.3.1.9), encoded by mRNA:PAV03_REGINAg0168521.
- 2 Acetyl-CoA <=> CoA_x + Acetoacetyl-CoA in the compartment x. acetyl-CoA C-acyltransferase, putative / 3-ketoacyl-CoA thiolase, putative (EC 2.3.1.9), encoded by mRNA:PAV03_REGINAg0168521.
- (S)-3-Hydroxy-3-methylglutaryl-CoA <=> Acetoacetate + Acetyl-CoA in the cytosol. hydroxymethylglutaryl-CoA lyase, putative / 3-hydroxy-3-methylglutarate-CoA lyase, putative / HMG-CoA lyase, putative (EC 4.1.3.4), encoded by mRNA:PAV04_REGINAg0225611.
- 2 Acetyl-CoA <=> Acetoacetyl-CoA + CoA_c in the cytosol. acetyl-CoA C-acyltransferase, putative / 3-ketoacyl-CoA thiolase, putative (EC 2.3.1.16, 2.3.1.9), encoded by mRNA:PAV01_REGINAg0000441 or mRNA:PAV08_REGINAg0394171 or mRNA:PAV01_REGINAg0000441 or mRNA:PAV08_REGINAg0394171 or mRNA:PAV03_REGINAg0168521 or mRNA:PAV08_REGINAg0394171 or mRNA:PAV01_REGINAg0000441.